One subsystem of The Consensus Genome-Scale Metabolic Model of Yeast (SandraCastilloPriego/CarveFungi), a genome-scale metabolic model of Saccharomyces cerevisiae S288C: 10 reactions and 7 genes.

reaction | equation | compartment | EC | gene rule | PMID
aldehyde dehydrogenase (tryptophol, NAD) | H+ + indol-3-ylacetaldehyde + NADH → NAD + tryptophol | cytoplasm | 1.1.1.-, 1.1.1.1, 1.1.1.284 | ADH5 or SFA1 or ADH1 | 12702265
aldehyde dehydrogenase (tryptophol, NAD) | H+ + indol-3-ylacetaldehyde + NADH → NAD + tryptophol | mitochondrion | 1.1.1.1 | ADH4 or ADH3 | 12499363
formaldehyde dehydrogenase | formaldehyde + glutathione + NAD → H+ + NADH + S-formylglutathione | cytoplasm | 1.1.1.-, 1.1.1.1, 1.1.1.284 | SFA1 | -
tyrosine transaminase | 3-(4-hydroxyphenyl)pyruvate + L-glutamate ⇌ 2-oxoglutarate + L-tyrosine | cytoplasm | 2.6.1.39, 2.6.1.57 | ARO8 | 9491082, 9491083
tyrosine transaminase | 3-(4-hydroxyphenyl)pyruvate + L-glutamate → 2-oxoglutarate + L-tyrosine | peroxisome | 2.6.1.1 | AAT2 | -
acid phosphatase / phosphotransferase | H2O + O(4)-phospho-L-tyrosine → L-tyrosine + phosphate | cytoplasm | - | - | -
4-Hydroxyphenylpyruvate:oxygen oxidoreductase (hydroxylating,decarboxylating) | 3-(4-hydroxyphenyl)pyruvate + oxygen → CO2 + homogentisate | cytoplasm | 1.13.11.27 | - | -
Homogentisate:oxygen 1,2-oxidoreductase (decyclizing) | oxygen + homogentisate → H+ + 4-maleylacetoacetate | cytoplasm | 1.13.11.5 | - | -
4-Maleylacetoacetate cis-trans-isomerase | 4-maleylacetoacetate → 4-fumarylacetoacetate | cytoplasm | 5.2.1.2 | - | -
4-fumarylacetoacetate fumarylhydrolase | H2O + 4-fumarylacetoacetate → fumarate + H+ + acetoacetate | cytoplasm | 3.7.1.2 | - | -

Genes: ADH5, SFA1, ADH1, ADH4, ADH3, ARO8, AAT2

Subsystem: Tyrosine metabolism